GCA_006742065.1 (dienerlab/2026_strain_course): L-glutamate degradation V (via hydroxyglutarate)
Organism: an organism or community that the file does not name
53 reactions and 14 genes.

1. L-Glutamate:NAD+ oxidoreductase (deaminating) (rxn00182_c0), EC 1.4.1.3
   H2O + NAD + L-Glutamate ⇌ H+ + NH3 + NADH + 2-Oxoglutarate  (cytosol)
   Genes: AP019716_1_602

2. Succinyl-CoA:acetyl-CoA C-acyltransferase (rxn00598_c0), EC 2.3.1.16, 2.3.1.9
   CoA + 3-Oxoadipyl-CoA → Acetyl-CoA + Succinyl-CoA  (cytosol)
   Genes: AP019716_1_414

3. Acetyl-CoA:acetyl-CoA C-acetyltransferase (rxn00178_c0), EC 2.3.1.16, 2.3.1.9
   2 Acetyl-CoA ⇌ CoA + Acetoacetyl-CoA  (cytosol)
   Genes: AP019716_1_414

4. Acetoacetyl-CoA:acetate CoA-transferase (rxn00990_c0), EC 2.8.3.1, 2.8.3.8
   Acetate + Acetoacetyl-CoA ⇌ Acetyl-CoA + Acetoacetate  (cytosol)
   Genes: AP019716_1_1265 or AP019716_1_303

5. acetyl-CoA:propanoyl-CoA 2-C-acetyltransferase (rxn00676_c0), EC 2.3.1.16, 2.3.1.9
   Acetyl-CoA + Propionyl-CoA ⇌ CoA + 2-Methylacetoacetyl-CoA  (cytosol)
   Genes: AP019716_1_414

6. Acetyl-CoA:propanoate CoA-transferase (rxn00677_c0), EC 2.8.3.1
   Acetyl-CoA + Propionate ⇌ Acetate + Propionyl-CoA  (cytosol)
   Genes: AP019716_1_1292 or AP019716_1_2257

7. Butanoyl-CoA:acetate CoA-transferase (rxn00875_c0), EC 2.8.3.1, 2.8.3.8
   Acetate + Butyryl-CoA ⇌ Acetyl-CoA + Butyrate  (cytosol)
   Genes: AP019716_1_1292 or AP019716_1_2257

8. butanoyl-CoA:acetyl-CoA C-butanoyltransferase (rxn00874_c0), EC 2.3.1.16, 2.3.1.9
   Acetyl-CoA + Butyryl-CoA ⇌ CoA + 3-Oxohexanoyl-CoA  (cytosol)
   Genes: AP019716_1_414

9. (S)-Hydroxyhexanoyl-CoA:NAD+ oxidoreductase (rxn03249_c0), EC 1.1.1.35
   NAD + (S)-Hydroxyhexanoyl-CoA ⇌ H+ + NADH + 3-Oxohexanoyl-CoA  (cytosol)
   Genes: AP019716_1_321

10. Octanoyl-CoA:acetyl-CoA C-acyltransferase (rxn02680_c0), EC 2.3.1.16, 2.3.1.9
   Acetyl-CoA + Octanoyl-CoA ⇌ CoA + 3-Oxodecanoyl-CoA  (cytosol)
   Genes: AP019716_1_414

11. (S)-Hydroxydecanoyl-CoA:NAD+ oxidoreductase (rxn03244_c0), EC 1.1.1.35
   NAD + (S)-Hydroxydecanoyl-CoA ⇌ H+ + NADH + 3-Oxodecanoyl-CoA  (cytosol)
   Genes: AP019716_1_321

12. myristoyl-CoA:acetylCoA C-myristoyltransferase (rxn02804_c0), EC 2.3.1.16, 2.3.1.9
   Acetyl-CoA + Myristoyl-CoA ⇌ CoA + 3-Oxopalmitoyl-CoA  (cytosol)
   Genes: AP019716_1_414

13. (S)-3-Hydroxyhexadecanoyl-CoA:NAD+ oxidoreductase (rxn03239_c0), EC 1.1.1.35
   NAD + (S)-3-Hydroxyhexadecanoyl-CoA ⇌ H+ + NADH + 3-Oxopalmitoyl-CoA  (cytosol)
   Genes: AP019716_1_321

14. Decanoyl-CoA:acetyl-CoA C-acyltransferase (rxn03243_c0), EC 2.3.1.16, 2.3.1.9
   Acetyl-CoA + Decanoyl-CoA ⇌ CoA + 3-Oxododecanoyl-CoA  (cytosol)
   Genes: AP019716_1_414

15. (S)-3-Hydroxydodecanoyl-CoA:NAD+ oxidoreductase (rxn03242_c0), EC 1.1.1.35
   NAD + (S)-3-Hydroxydodecanoyl-CoA ⇌ H+ + NADH + 3-Oxododecanoyl-CoA  (cytosol)
   Genes: AP019716_1_321

16. Hexanoyl-CoA:acetyl-CoA C-acyltransferase (rxn03248_c0), EC 2.3.1.16, 2.3.1.9
   Acetyl-CoA + Hexanoyl-CoA ⇌ CoA + 3-Oxooctanoyl-CoA  (cytosol)
   Genes: AP019716_1_414

17. (S)-Hydroxyoctanoyl-CoA:NAD+ oxidoreductase (rxn03246_c0), EC 1.1.1.35
   NAD + (S)-Hydroxyoctanoyl-CoA ⇌ H+ + NADH + 3-Oxooctanoyl-CoA  (cytosol)
   Genes: AP019716_1_321

18. rxn03796 (rxn03796_c0), EC 2.3.1.16, 2.3.1.9
   CoA + Benzoyl acetyl-CoA ⇌ H+ + Acetyl-CoA + Benzoyl-CoA  (cytosol)
   Genes: AP019716_1_414

19. rxn03798 (rxn03798_c0), EC 2.8.3.1
   Acetate + Lactoyl-CoA ⇌ H+ + Acetyl-CoA + L-Lactate  (cytosol)
   Genes: AP019716_1_1292 or AP019716_1_2257

20. Acyl-CoA:acetyl-CoA C-acyltransferase (rxn05831_c0), EC 2.3.1.16, 2.3.1.9
   Acetyl-CoA + Acyl-CoA ⇌ CoA + 3-Oxoacyl-CoA  (cytosol)
   Genes: AP019716_1_414

21. (3S)-3-Hydroxyacyl-CoA:NAD+ oxidoreductase (rxn06037_c0), EC 1.1.1.35
   NAD + (S)-3-Hydroxyacyl-CoA ⇌ H+ + NADH + 3-Oxoacyl-CoA  (cytosol)
   Genes: AP019716_1_321

22. Lauroyl-CoA:acetyl-CoA C-acyltransferase (rxn06510_c0), EC 2.3.1.16, 2.3.1.9
   Acetyl-CoA + Lauroyl-CoA ⇌ CoA + 3-Oxotetradecanoyl-CoA  (cytosol)
   Genes: AP019716_1_414

23. (S)-3-Hydroxytetradecanoyl-CoA:NAD+ oxidoreductase (rxn06777_c0), EC 1.1.1.35
   H+ + NADH + 3-Oxotetradecanoyl-CoA → NAD + (S)-3-Hydroxytetradecanoyl-CoA  (cytosol)
   Genes: AP019716_1_321

24. 3-hydroxy-5-oxohexanoyl-CoA:acetate CoA-transferase (rxn07623_c0), EC 2.8.3.1, 2.8.3.8
   H+ + Acetyl-CoA + 3-Hydroxy-5-oxohexanoate ⇌ Acetate + 3-Hydroxy-5-oxohexanoyl-CoA  (cytosol)
   Genes: AP019716_1_1292 or AP019716_1_2257

25. Acyl-CoA:acetate CoA-transferase (rxn05833_c0), EC 2.8.3.1, 2.8.3.8
   Acetate + Acyl-CoA → H+ + Acetyl-CoA + Alkanate  (cytosol)
   Genes: AP019716_1_1292 or AP019716_1_2257

26. rxn07681 (rxn07681_c0), EC 2.3.1.16, 2.3.1.9
   Acetyl-CoA + OPC6-CoA ⇌ CoA + 3-Oxo-OPC8-CoA  (cytosol)
   Genes: AP019716_1_414

27. rxn07680 (rxn07680_c0), EC 1.1.1.35
   NAD + 3-Hydroxy-OPC8-CoA ⇌ H+ + NADH + 3-Oxo-OPC8-CoA  (cytosol)
   Genes: AP019716_1_321

28. rxn07685 (rxn07685_c0), EC 2.3.1.16, 2.3.1.9
   Acetyl-CoA + OPC4-CoA ⇌ CoA + 3-Oxo-OPC6-CoA  (cytosol)
   Genes: AP019716_1_414

29. rxn07684 (rxn07684_c0), EC 1.1.1.35
   NAD + 3-Hydroxy-OPC6-CoA ⇌ H+ + NADH + 3-Oxo-OPC6-CoA  (cytosol)
   Genes: AP019716_1_321

30. rxn07689 (rxn07689_c0), EC 2.3.1.16, 2.3.1.9
   Acetyl-CoA + (+)-7-Isojasmonic acid CoA ⇌ CoA + 3-Oxo-OPC4-CoA  (cytosol)
   Genes: AP019716_1_414

31. rxn07688 (rxn07688_c0), EC 1.1.1.35
   NAD + 3-Hydroxy-OPC4-CoA ⇌ H+ + NADH + 3-Oxo-OPC4-CoA  (cytosol)
   Genes: AP019716_1_321

32. rxn07727 (rxn07727_c0), EC 2.3.1.16, 2.3.1.9
   Acetyl-CoA + (4Z,7Z,10Z,13Z,16Z,19Z)-Docosahexaenoyl-CoA ⇌ CoA + (6Z,9Z,12Z,15Z,18Z,21Z)-3-Oxotetracosahexa-6,9,12,15,18,21-enoyl-CoA  (cytosol)
   Genes: AP019716_1_414

33. rxn07743 (rxn07743_c0), EC 2.3.1.16, 2.3.1.9
   Acetyl-CoA + (4Z,7Z,10Z,13Z,16Z)-Docosapentaenoyl-CoA ⇌ CoA + (6Z,9Z,12Z,15Z,18Z)-3-Oxotetracosapenta-6,9,12,15,18-enoyl-CoA  (cytosol)
   Genes: AP019716_1_414

34. 7-methyl-3-oxo-6-octenoyl-CoA:acetyl-CoA C-acyltransferase (rxn07880_c0), EC 2.3.1.16, 2.3.1.9
   CoA + 7-Methyl-3-oxo-6-octenoyl-CoA ⇌ Acetyl-CoA + 5-Methylhex-4-enoyl-CoA  (cytosol)
   Genes: AP019716_1_414

35. 3-methylcrotonyl-CoA:acetyl-CoA C-acyltransferase (rxn07884_c0), EC 2.3.1.16, 2.3.1.9
   CoA + 5-Methyl-3-oxo-4-hexenoyl-CoA ⇌ H+ + Acetyl-CoA + Dimethylacryloyl-CoA  (cytosol)
   Genes: AP019716_1_414

36. Acetyl-CoA:hexanoate-CoA transferase (rxn08733_c0), EC 2.8.3.1, 2.8.3.8
   Acetyl-CoA + Hexanoate ⇌ Acetate + Hexanoyl-CoA  (cytosol)
   Genes: AP019716_1_1292 or AP019716_1_2257

37. lactoyl-CoA:propanoate CoA-transferase (rxn01056_c0), EC 2.8.3.1
   Propionate + Lactoyl-CoA ⇌ H+ + L-Lactate + Propionyl-CoA  (cytosol)
   Genes: AP019716_1_1292 or AP019716_1_2257

38. (S)-3-Hydroxybutanoyl-CoA:NAD+ oxidoreductase (rxn01451_c0), EC 1.1.1.35
   NAD + (S)-3-Hydroxybutyryl-CoA ⇌ H+ + NADH + Acetoacetyl-CoA  (cytosol)
   Genes: AP019716_1_321

39. (S)-3-Hydroxybutanoyl-CoA hydro-lyase (rxn02167_c0), EC 4.2.1.55
   (S)-3-Hydroxybutyryl-CoA ⇌ H2O + Crotonyl-CoA  (cytosol)
   Genes: AP019716_1_317

40. (3R)-3-Hydroxybutanoyl-CoA hydro-lyase (rxn02168_c0), EC 4.2.1.55
   (R)-3-Hydroxybutanoyl-CoA ⇌ H2O + Crotonyl-CoA  (cytosol)
   Genes: AP019716_1_317

41. rxn03874 (rxn03874_c0), EC 4.2.1.55
   H2O + H+ + Crotonyl-CoA ⇌ 3-Hydroxybutanoyl-CoA  (cytosol)
   Genes: AP019716_1_317

42. Butyryl-CoA dehydrogenase (Etf complex) (rxn90001_c0), EC 1.3.1.109
   2 NADH + Crotonyl-CoA + 2 Oxidizedferredoxin → 2 NAD + Butyryl-CoA + 2 Reducedferredoxin  (cytosol)
   Genes: AP019716_1_2100 or AP019716_1_293 or AP019716_1_319 or AP019716_1_320

43. Glutaconyl-1-CoA carboxy-lyase (rxn02169_c0), EC 1.3.8.6
   Glutaconyl-1-CoA → CO2 + Crotonyl-CoA  (cytosol)
   Genes: AP019716_1_2097 or AP019716_1_318

44. 3alpha,7alpha,24-trihydroxy-5beta-cholestanoyl-CoA:NAD+ oxidoreductase (rxn03287_c0), EC 1.1.1.35
   NAD + 3alpha,7alpha,24-Trihydroxy-5beta-cholestanoyl-CoA ⇌ H+ + NADH + 3alpha,7alpha-Dihydroxy-5beta-24-oxocholestanoyl-CoA  (cytosol)
   Genes: AP019716_1_321

45. acetyl-CoA C-acyltransferase, putative / 3-ketoacyl-CoA thiolase, putative (rxn03288_c0), EC 2.3.1.16, 2.3.1.9
   CoA + 3alpha,7alpha-Dihydroxy-5beta-24-oxocholestanoyl-CoA → Propionyl-CoA + Chenodeoxyglycocholoyl-CoA  (cytosol)
   Genes: AP019716_1_414

46. 3alpha,7alpha,12alpha,24-tetrahydroxy-5beta-cholestanoyl-CoA:NAD+ oxidoreductase (rxn03289_c0), EC 1.1.1.35
   NAD + 3alpha,7alpha,12alpha,24-Tetrahydroxy-5beta-cholestanoyl-CoA ⇌ H+ + NADH + 3alpha,7alpha,12alpha-Trihydroxy-5beta-24-oxocholestanoyl-CoA  (cytosol)
   Genes: AP019716_1_321

47. 3alpha,7alpha,12alpha,24-tetrahydroxy-5beta-cholestanoyl-CoA:NAD+ oxidoreductase (rxn15495_c0), EC 1.1.1.35
   NAD + (24R,25R)-3alpha,7alpha,12alpha,24-Tetrahydroxy-5beta-cholestan-26- oyl-CoA ⇌ H+ + NADH + 3alpha,7alpha,12alpha-Trihydroxy-5beta-24-oxocholestanoyl-CoA  (cytosol)
   Genes: AP019716_1_321

48. (3S)-3-Hydroxyacyl-CoA:NAD+ oxidoreductase (rxn03860_c0), EC 1.1.1.35
   NAD + (Hydroxymethylphenyl)succinyl-CoA ⇌ H+ + NADH + Benzoylsuccinyl-CoA  (cytosol)
   Genes: AP019716_1_321

49. (S)-3-hydroxyacyl-CoA:NAD+ oxidoreductase (rxn04750_c0), EC 1.1.1.35
   H+ + NADH + 3-Oxoadipyl-CoA → NAD + (3S)-3-Hydroxyadipyl-CoA  (cytosol)
   Genes: AP019716_1_321

50. 3-hydroxy-5-methylhex-4-enoyl-CoA:NAD+ oxidoreductase (rxn07883_c0), EC 1.1.1.35
   NAD + 3-Hydroxy-5-methylhex-4-enoyl-CoA ⇌ H+ + NADH + 5-Methyl-3-oxo-4-hexenoyl-CoA  (cytosol)
   Genes: AP019716_1_321

51. 3-hydroxyacyl-CoA dehydrogenase (3-oxooctadecanoyl-CoA) (rxn08700_c0), EC 1.1.1.35
   NAD + (S)-3-Hydroxyoctadecanoyl-CoA → H+ + NADH + 3-Oxostearoyl-CoA  (cytosol)
   Genes: AP019716_1_321

52. 3-ketoacyl-CoA thiolase (rxn08767_c0), EC 2.3.1.16, 2.3.1.9
   CoA + 3-Oxostearoyl-CoA → H+ + Acetyl-CoA + Palmitoyl-CoA  (cytosol)
   Genes: AP019716_1_414

53. 3-Hydroxy-2-methylpropanoate:NAD+ oxidoreductase (rxn15510_c0), EC 1.1.1.35
   NAD + (2R)-3-hydroxy-2-methylpropanoate ⇌ H+ + NADH + (2S)-2-methyl-3-oxopropanoate  (cytosol)
   Genes: AP019716_1_321